iMF217_v2 (mfondi/CDKL5_recombinant_production): Nicotinate and nicotinamide metabolism
Organism: an organism or community that the file does not name
16 reactions and 14 genes.
The model file names no subsystems; reactions are grouped by the subsystem or pathway that their identifiers have in BiGG, VMH, KEGG or MetaCyc, so a group may be only a fragment of its pathway.

1. L-aspartate:NADP+ oxidoreductase (deaminating) (rxn05117), EC 1.4.1.21
   NADP + L-Aspartate => NADPH + 2 H+ + Iminoaspartate  (cytosol)
   Genes: PSHA_RS14950
   Note: KEGG_RID:R07407
PROTEIN_CLASS:1.4.1.21

2. quinolinate synthase (rxn02988), EC 2.5.1.72
   2 H2O + Phosphate + H+ + Quinolinate <=> Glycerone-phosphate + Iminoaspartate  (cytosol)
   Genes: PSHA_RS09155
   Note: KEGG_RID:R04292

3. L-aspartate:NAD+ oxidoreductase (deaminating) (rxn05119), EC 1.4.1.21
   NAD + L-Aspartate => NADH + 2 H+ + Iminoaspartate  (cytosol)
   Genes: PSHA_RS14950
   Note: KEGG_RID:R07410
PROTEIN_CLASS:1.4.1.21

4. L-aspartate oxidase (rxn00338), EC 1.4.3.16
   O2 + L-Aspartate => H2O2 + H+ + Iminoaspartate  (cytosol)
   Genes: PSHA_RS03540
   Note: KEGG_RID:R00481
PROTEIN_CLASS:1.4.3.16

5. ATP:NAD+ 2'-phosphotransferase (rxn00077), EC 2.7.1.23
   ATP + NAD <=> NADP + ADP  (cytosol)
   Genes: PSHA_RS06020
   Note: KEGG_RID:R00104

6. NADPH:NAD+ oxidoreductase (B-specific) (rxn00083), EC 1.6.1.1, 1.6.1.2, 1.6.1.3
   NAD + NADPH <=> NADH + NADP  (cytosol)
   Genes: PSHA_RS14220
   Note: KEGG_RID:R00112
PROTEIN_CLASS:1.6.1.1

7. NAD+ phosphohydrolase (rxn00076), EC 3.6.1.22, 3.6.1.9
   H2O + NAD <=> AMP + Nicotinamide ribonucleotide  (cytosol)
   Genes: PSHA_RS05320 or PSHA_RS09515

8. Nicotinamide ribonucleotide phosphohydrolase (rxn01670), EC 3.1.3.5
   H2O + Nicotinamide ribonucleotide => Phosphate + H+ + N-Ribosylnicotinamide  (cytosol)
   Genes: PSHA_RS16500 or PSHA_RS10695
   Note: KEGG_RID:R02323
PROTEIN_CLASS:3.1.3.5

9. N-Ribosylnicotinamide:orthophosphate ribosyltransferase (rxn01646), EC 2.4.2.1
   Phosphate + N-Ribosylnicotinamide <=> Nicotinamide + Ribose 1-phosphate  (cytosol)
   Genes: PSHA_RS15265
   Note: KEGG_RID:R02294
PROTEIN_CLASS:2.4.2.1

10. Nicotinate D-ribonucleoside:orthophosphate ribosyltransferase (rxn01647), EC 2.4.2.1
   Phosphate + Nicotinate D-ribonucleoside <=> Niacin + Ribose 1-phosphate  (cytosol)
   Genes: PSHA_RS15265
   Note: KEGG_RID:R02295
PROTEIN_CLASS:2.4.2.1

11. ATP:nicotinamide-nucleotide adenylyltransferase (rxn00105), EC 2.7.7.1, 2.7.7.18
   ATP + Nicotinamide ribonucleotide <=> NAD + PPi  (cytosol)
   Genes: PSHA_RS05025

12. ATP:nicotinamide-nucleotide adenylyltransferase (rxn02155), EC 2.7.7.1, 2.7.7.18
   ATP + Nicotinate ribonucleotide => PPi + Deamido-NAD  (cytosol)
   Genes: PSHA_RS05025
   Note: KEGG_RID:R03005
PROTEIN_CLASS:2.7.7.18

13. Deamino-NAD+:ammonia ligase (AMP-forming) (rxn00138), EC 6.3.1.5, 6.3.5.1
   ATP + NH3 + Deamido-NAD => NAD + PPi + AMP  (cytosol)
   Genes: PSHA_RS00385
   Note: KEGG_RID:R00189

14. Deamino-NAD+ nucleotidohydrolase (rxn02154), EC 3.6.1.22, 3.6.1.9
   H2O + Deamido-NAD <=> AMP + Nicotinate ribonucleotide  (cytosol)
   Genes: GapFill

15. Nicotinate-nucleotide:pyrophosphate phosphoribosyltransferase (rxn02402), EC 2.4.2.19
   CO2 + PPi + Nicotinate ribonucleotide <=> 2 H+ + PRPP + Quinolinate  (cytosol)
   Genes: PSHA_RS01910
   Note: KEGG_RID:R03348

16. Nicotinate D-ribonucleotide phosphohydrolase (rxn02400), EC 3.1.3.5
   H2O + Nicotinate ribonucleotide <=> Phosphate + H+ + Nicotinate D-ribonucleoside  (cytosol)
   Genes: PSHA_RS16500 or PSHA_RS10695
   Note: KEGG_RID:R03346
PROTEIN_CLASS:3.1.3.5